One subsystem of AGORA2 Helicobacter pylori 51, a genome-scale metabolic model of Helicobacter pylori 51, version 2.01: 5 reactions and 8 genes.
Reactions are grouped by the subsystem they have in other AGORA2 strains.

reaction | equation | compartment | EC | gene rule | PMID
Arginase | L-arginine + H2O -> Ornithine + Urea | cytoplasm | 3.5.3.1 | KHP_RS07400 or WP_000604389.1 | -
Glycine Amidinotransferase, Cytosolic | L-arginine + Glycine <-> guanidinoacetic acid + Ornithine | cytoplasm | 2.1.4.1 | WP_001155142.1 or KHP_RS07145 | -
Ornithine Decarboxylase | H+ + Ornithine -> CO2 + Putrescine | cytoplasm | 4.1.1.17 | WP_000483609.1 or KHP_RS01540 | -
Spermidine Synthase | S-Adenosylmethioninamine + Putrescine -> 5-Methylthioadenosine + H+ + Spermidine | cytoplasm | 2.5.1.16 | KHP_RS02615 or WP_000265061.1 | -
L-Glutamate 5-Semialdehyde Dehydratase (Spontaneous) | L-Glutamate 5-semialdehyde -> 1-Pyrroline-5-carboxylate + H2O + H+ | cytoplasm | - | - | -

Subsystem: Urea cycle